One subsystem of AGORA2 Escherichia coli TW10828, a genome-scale metabolic model of Escherichia coli TW10828, version 2.01: 36 reactions and 22 genes.

reaction | equation | compartment | EC | gene rule | PMID
Ethanolamine ammonia-lyase | Ethanolamine -> Acetaldehyde + Ammonium | cytosol | 4.3.1.7 | TW10828_RS0110570 or TW10828_RS0110565 | -
glucosamine-1-phosphate N-acetyltransferase | Acetyl-CoA + D-Glucosamine 1-phosphate -> N-Acetyl-D-glucosamine 1-phosphate + CoA + H+ | cytosol | 2.3.1.157 | 913089.3.1573_5_4.peg | -
glutamine synthetase (uaaAgld) | ATP + Ammonium + Undecaprenyl-diphospho-N-acetylmuramoyl-(N-acetylglucosamine)-L-alanyl-D-glutamyl-L-lysyl-D-alanyl-D-alanine -> ADP + H+ + phosphate + Undecaprenyl-diphospho-N-acetylmuramoyl-(N-acetylglucosamine)-L-alanyl-D-glutaminyl-L-lysyl-D-alanyl-D-alanine | cytosol | 6.3.1.2 | TW10828_RS0100245 | -
3-hydroxybutyryl-CoA dehydrogenase | 3-hydroxyadipyl-CoA + NAD+ -> 2 H+ + NADH + 3-Oxoadipyl-CoA | cytosol | 1.1.1.157 | - | -
Hexadecanoyl(palmitoyl)-glycerol-3-phosphate O-acyltransferase | Glycerol 3-phosphate + fa6coa,Iso-C16:0 CoA Isohexadecanoyl-CoA <-> 1-hexadecanoyl-sn-glycerol 3-phosphate + CoA | cytosol | - | TW10828_RS0108795 or (TW10828_RS0117025 and TW10828_RS0106095) | -
phosphoglucosamine mutase | D-Glucosamine 1-phosphate <-> D-Glucosamine 6-phosphate | cytosol | 5.4.2.10 | 913089.3.485_3.peg | -
Stearoyl-glycerol-3-phosphate O-acyltransferase | Glycerol 3-phosphate + Stearoyl-CoA (n-C18:0CoA) -> 1-octadecanoyl-sn-glycerol 3-phosphate + CoA | cytosol | - | TW10828_RS0108795 or (TW10828_RS0106095 and TW10828_RS0117025) | -
Tetradecanoyl-CoA(myristoyl)-glycerol-3-phosphate O-acyltransferase | Glycerol 3-phosphate + Tetradecanoyl-CoA (n-C14:0CoA) <-> 1-tetradecanoyl-sn-glycerol 3-phosphate + CoA | cytosol | - | TW10828_RS0108795 or (TW10828_RS0117025 and TW10828_RS0106095) | -
dTDP-4-amino-4,6-dideoxy-D-glucose transaminase | dTDP-4-dehydro-6-deoxy-alpha-D-glucose(2-) + L-glutamate -> 2-Oxoglutarate + dTDP-4-amino-4,6-dideoxy-D-galactose | cytosol | 2.6.1.59 | TW10828_RS0108285 | -
dTDP-4-amino-4,6-dideoxy-D-glucose acetyltransferase | Acetyl-CoA + dTDP-4-amino-4,6-dideoxy-D-galactose -> CoA + dTDP-4-acetamido-4,6-dideoxy-D-galactose + H+ | cytosol | 2.3.1.210 | TW10828_RS0108280 | -
DTDP-4-Dehydrorhamnose 3, 5-Epimerase | dTDP-4-dehydro-6-deoxy-alpha-D-glucose(2-) -> dTDP-4-dehydro-6-deoxy-L-mannose(2-) | cytosol | 5.1.3.13 | - | -
myristoyl-lipoteichoic acid synthesis (n=24), linked, N-acetylglucosamine substituted | Myristoyllipoteichoic acid (n=24), linked, unsubstituted + 24 UDP-N-acetyl-alpha-D-glucosamine(2-) <-> 24 H+ + Myristoyllipoteichoic acid (n=24), linked, N-acetyl-D-glucosamine + 24 UDP | cytosol | 2.7.8.- | TW10828_RS0108250 | -
palmitoyl-lipoteichoic acid synthesis (n=24), linked, N-acetylglucosamine substituted | Palmitoyllipoteichoic acid (n=24), linked, unsubstituted + 24 UDP-N-acetyl-alpha-D-glucosamine(2-) <-> 24 H+ + Palmitoyllipoteichoic acid (n=24), linked, N-acetyl-D-glucosamine + 24 UDP | cytosol | 2.7.8.- | TW10828_RS0108250 | -
stearoyl-lipoteichoic acid synthesis (n=24), linked, N-acetylglucosamine substituted | Stearoyllipoteichoic acid (n=24), linked, unsubstituted + 24 UDP-N-acetyl-alpha-D-glucosamine(2-) <-> 24 H+ + Stearoyllipoteichoic acid (n=24), linked, N-acetyl-D-glucosamine + 24 UDP | cytosol | 2.7.8.- | TW10828_RS0108250 | -
anteisopentadecanoyl-lipoteichoic acid synthesis (n=24), linked, N-acetylglucosamine substituted | Anteisopentadecanoyllipoteichoic acid (n=24), linked, unsubstituted + 24 UDP-N-acetyl-alpha-D-glucosamine(2-) <-> Anteisopentadecanoyllipoteichoic acid (n=24), linked, N-acetyl-D-glucosamine + 24 H+ + 24 UDP | cytosol | 2.7.8.- | TW10828_RS0108250 | -
anteisoheptadecanoyl-lipoteichoic acid synthesis (n=24), linked, N-acetylglucosamine substituted | Anteisoheptadecanoyllipoteichoic acid (n=24), linked, unsubstituted + 24 UDP-N-acetyl-alpha-D-glucosamine(2-) <-> Anteisoheptadecanoyllipoteichoic acid (n=24), linked, N-acetyl-D-glucosamine + 24 H+ + 24 UDP | cytosol | 2.7.8.- | TW10828_RS0108250 | -
isotetradecanoyl-lipoteichoic acid synthesis (n=24), linked, N-acetylglucosamine substituted | Isotetradecanoyllipoteichoic acid (n=24), linked, unsubstituted + 24 UDP-N-acetyl-alpha-D-glucosamine(2-) <-> 24 H+ + Isotetradecanoyllipoteichoic acid (n=24), linked, N-acetyl-D-glucosamine + 24 UDP | cytosol | 2.7.8.- | TW10828_RS0108250 | -
isopentadecanoyl-lipoteichoic acid synthesis (n=24), linked, N-acetylglucosamine substituted | Isopentadecanoyllipoteichoic acid (n=24), linked, unsubstituted + 24 UDP-N-acetyl-alpha-D-glucosamine(2-) <-> 24 H+ + Isopentadecanoyllipoteichoic acid (n=24), linked, N-acetyl-D-glucosamine + 24 UDP | cytosol | 2.7.8.- | TW10828_RS0108250 | -
isohexadecanoyl-lipoteichoic acid synthesis (n=24), linked, N-acetylglucosamine substituted | Isohexadecanoyllipoteichoic acid (n=24), linked, unsubstituted + 24 UDP-N-acetyl-alpha-D-glucosamine(2-) <-> 24 H+ + Isohexadecanoyllipoteichoic acid (n=24), linked, N-acetyl-D-glucosamine + 24 UDP | cytosol | 2.7.8.- | TW10828_RS0108250 | -
isoheptadecanoyl-lipoteichoic acid synthesis (n=24), linked, N-acetylglucosamine substituted | Isoheptadecanoyllipoteichoic acid (n=24), linked, unsubstituted + 24 UDP-N-acetyl-alpha-D-glucosamine(2-) <-> 24 H+ + Isoheptadecanoyllipoteichoic acid (n=24), linked, N-acetyl-D-glucosamine + 24 UDP | cytosol | 2.7.8.- | TW10828_RS0108250 | -
UDP-N-acetylenolpyruvoylglucosamine reductase | H+ + NADPH + UDP-N-acetyl-3-O-(1-carboxyvinyl)-D-glucosamine -> NADP+ + UDP-N-acetylmuramate | cytosol | 1.1.1.158 | TW10828_RS0122765 | -
UDP-N-acetylmuramoyl-L-alanine synthetase | L-alanine + ATP + UDP-N-acetylmuramate -> ADP + H+ + phosphate + UDP-N-acetylmuramoyl-L-alanine | cytosol | 6.3.2.8 | TW10828_RS0115835 | -
UDP-N-acetylmuramoyl-L-alanyl-D-glutamate synthetase | ATP + D-Glutamate + UDP-N-acetylmuramoyl-L-alanine -> ADP + H+ + phosphate + UDP-N-acetylmuramoyl-L-alanyl-D-glutamate | cytosol | 6.3.2.9 | TW10828_RS0115850 | -
UDP-N-acetylmuramoyl-L-alanyl-D-glutamyl-meso-2,6-diaminopimelate synthetase | meso-2,6-Diaminoheptanedioate + ATP + UDP-N-acetylmuramoyl-L-alanyl-D-glutamate -> ADP + H+ + phosphate + UDP-N-acetylmuramoyl-L-alanyl-D-gamma-glutamyl-meso-2,6-diaminopimelate | cytosol | 6.3.2.13 | TW10828_RS0115865 | -
UDP-N-acetylmuramoyl-L-alanyl-D-glutamyl-meso-2,6-diaminopimeloyl-D-alanyl-D-alanine synthetase | D-Alanyl-D-alanine + ATP + UDP-N-acetylmuramoyl-L-alanyl-D-gamma-glutamyl-meso-2,6-diaminopimelate -> ADP + H+ + phosphate + UDP-N-acetylmuramoyl-L-alanyl-D-glutamyl-meso-2,6-diaminopimeloyl-D-alanyl-D-alanine | cytosol | 6.3.2.15 | - | -
phospho-N-acetylmuramoyl-pentapeptide-transferase (meso-2,6-diaminopimelate) | Undecaprenyl phosphate + UDP-N-acetylmuramoyl-L-alanyl-D-glutamyl-meso-2,6-diaminopimeloyl-D-alanyl-D-alanine -> Undecaprenyl-diphospho-N-acetylmuramoyl-L-alanyl-D-glutamyl-meso-2,6-diaminopimeloyl-D-alanyl-D-alanine + UMP | cytosol | 2.7.8.13 | TW10828_RS0115855 | -
UDP-N-acetylglucosamine-N-acetylmuramyl-(pentapeptide)pyrophosphoryl-undecaprenol N-acetylglucosamine transferase | UDP-N-acetyl-alpha-D-glucosamine(2-) + Undecaprenyl-diphospho-N-acetylmuramoyl-L-alanyl-D-glutamyl-meso-2,6-diaminopimeloyl-D-alanyl-D-alanine -> H+ + Undecaprenyl-diphospho-N-acetylmuramoyl-(N-acetylglucosamine)-L-ala-D-glu-meso-2,6-diaminopimeloyl-D-ala-D-ala + UDP | cytosol | 2.4.1.227 | TW10828_RS0115840 | -
glutamine synthetase (uaagmda) | ATP + Ammonium + Undecaprenyl-diphospho-N-acetylmuramoyl-(N-acetylglucosamine)-L-ala-D-glu-meso-2,6-diaminopimeloyl-D-ala-D-ala -> ADP + H+ + phosphate + Undecaprenyl-diphospho-N-acetylmuramoyl-(N-acetylglucosamine)-L-alanyl-D-glutaminyl-meso-2,6-diaminopimeloyl-D-alanyl-D-alanine | cytosol | 6.3.1.2 | TW10828_RS0100245 | -
Peptidoglycan subunit synthesis | Peptidoglycan polymer (n-1 subunits) + H+ + Undecaprenyl-diphospho-N-acetylmuramoyl-(N-acetylglucosamine)-L-ala-D-glu-meso-2,6-diaminopimeloyl-D-ala-D-ala -> Peptidoglycan polymer (n subunits) + CO2 + Undecaprenyl diphosphate | cytosol | - | TW10828_RS0113325 or TW10828_RS0115555 | -
undecaprenyl-diphosphatase | H2O + Undecaprenyl diphosphate -> H+ + phosphate + Undecaprenyl phosphate | cytosol | 3.6.1.27 | TW10828_RS0106105 | -
UDP-N-acetylglucosamine:undecaprenylphosphate N-acetylglucosamine -1-phosphate transferase | UDP-N-acetyl-alpha-D-glucosamine(2-) + Undecaprenyl phosphate -> UMP + Undecaprenyl diphospho N-acetyl-glucosamine | cytosol | 2.7.8.33 | TW10828_RS0108250 | -
phospho-N-acetylmuramoyl-pentapeptide-transferase (gamma-glutamate) | UDP-N-acetylmuramoyl-L-alanyl-gamma-D-glutamyl-L-lysyl-D-alanyl-D-alanine + Undecaprenyl phosphate -> Undecaprenyl-diphospho-N-acetylmuramoyl-L-alanyl-gamma-D-glutamyl-L-lysyl-D-alanyl-D-alanine + UMP | cytosol | 2.7.8.13 | TW10828_RS0115855 | -
UDP-N-acetylglucosamine-N-acetylmuramyl-(pentapeptide)pyrophosphoryl-undecaprenol N-acetylglucosamine transferase | Undecaprenyl-diphospho-N-acetylmuramoyl-L-alanyl-gamma-D-glutamyl-L-lysyl-D-alanyl-D-alanine + UDP-N-acetyl-alpha-D-glucosamine(2-) -> H+ + Undecaprenyl-diphospho-N-acetylmuramoyl-(N-acetylglucosamine)-L-alanyl-gamma-D-glutamyl-L-lysyl-D-alanyl-D-alanine + UDP | cytosol | 2.4.1.227 | TW10828_RS0115840 | -
glutamine synthetase (uaaGgla) | ATP + Ammonium + Undecaprenyl-diphospho-N-acetylmuramoyl-(N-acetylglucosamine)-L-alanyl-gamma-D-glutamyl-L-lysyl-D-alanyl-D-alanine -> ADP + H+ + phosphate + Undecaprenyl-diphospho-N-acetylmuramoyl-(N-acetylglucosamine)-L-alanyl-D-isoglutaminyl-L-lysyl-D-alanyl-D-alanine | cytosol | 6.3.1.2 | TW10828_RS0100245 | -
Undecaprenyl diphosphate synthase | Farnesyl diphosphate + 8 Isopentenyl diphosphate -> 8 Diphosphate + Undecaprenyl diphosphate | cytosol | 2.5.1.31 | TW10828_RS0115440 | -
URFGTT | 2-Octaprenyl-6-methoxy-1,4-benzoquinone + S-Adenosyl-L-methionine -> 2-Octaprenyl-3-methyl-6-methoxy-1,4-benzoquinone + S-Adenosyl-L-homocysteine + H+ | cytosol | 2.1.1.- | 913089.3.1665_13.peg | -

Subsystem: Cell wall biosynthesis